Biosynthesis of cofactors - Pestalotiopsis fici (part 2 of 2)
KEGG pathway pfy01240
Organism: Pestalotiopsis fici (Eukaryotes > Fungi > Ascomycetes > Sordariomycetes)
Derived from the reference map by orthology, which does not show that the pathway is active here.

Siroheme biosynthesis, glutamyl-tRNA => siroheme (module M00846, partly present)
(1) L-Glutamyl-tRNA(Glu) => (S)-4-Amino-5-oxopentanoate. Reaction R04109. No gene is listed for this step.
(2) (S)-4-Amino-5-oxopentanoate => 5-Aminolevulinate. Reaction R02272 (PFICI_00718), as in step 3 of module M00121.
(3) 5-Aminolevulinate => Porphobilinogen. Reaction R00036 (PFICI_06584), as in step 2 of module M00868.
(4) Porphobilinogen => Hydroxymethylbilane. Reaction R00084 (PFICI_04196), as in step 3 of module M00868.
(5) Hydroxymethylbilane => Uroporphyrinogen III. Reaction R03165 (PFICI_03548), as in step 4 of module M00868.
(6) Uroporphyrinogen III => Precorrin 2. 2 S-Adenosyl-L-methionine + Uroporphyrinogen III <=> 2 S-Adenosyl-L-homocysteine + Precorrin 2 (R03194, EC 2.1.1.107). Catalysed by uroporphyrin-III C-methyltransferase: PFICI_13777.
(7) Precorrin 2 => Sirohydrochlorin. Precorrin 2 + NAD+ <=> Sirohydrochlorin + NADH + H+ (R03947, EC 1.3.1.76). Catalysed by precorrin-2 dehydrogenase / sirohydrochlorin ferrochelatase: PFICI_05244.
(8) Sirohydrochlorin => Siroheme. Siroheme + 2 H+ <=> Fe2+ + Sirohydrochlorin (R02864, EC 4.99.1.4). Catalysed by precorrin-2 dehydrogenase / sirohydrochlorin ferrochelatase: PFICI_05244.

Heme biosynthesis, bacteria, glutamyl-tRNA => coproporphyrin III => heme (module M00926, partly present)
(1) L-Glutamyl-tRNA(Glu) => (S)-4-Amino-5-oxopentanoate. Reaction R04109. No gene is listed for this step.
(2) (S)-4-Amino-5-oxopentanoate => 5-Aminolevulinate. Reaction R02272 (PFICI_00718), as in step 3 of module M00121.
(3) 5-Aminolevulinate => Porphobilinogen. Reaction R00036 (PFICI_06584), as in step 2 of module M00868.
(4) Porphobilinogen => Hydroxymethylbilane. Reaction R00084 (PFICI_04196), as in step 3 of module M00868.
(5) Hydroxymethylbilane => Uroporphyrinogen III. Reaction R03165 (PFICI_03548), as in step 4 of module M00868.
(6) Uroporphyrinogen III => Coproporphyrinogen III. Reaction R03197 (PFICI_01873), as in step 5 of module M00868.
(7) Coproporphyrinogen III => Coproporphyrin III. Coproporphyrinogen III + 3 Oxygen <=> Coproporphyrin III + 3 Hydrogen peroxide (R04178, EC 1.3.3.15). Catalysed by protoporphyrinogen/coproporphyrinogen III oxidase: PFICI_00039, PFICI_14422.
(8) Coproporphyrin III => Fe-coproporphyrin III. Fe-coproporphyrin III + 2 H+ <=> Coproporphyrin III + Fe2+ (R11329, EC 4.99.1.9). Catalysed by protoporphyrin/coproporphyrin ferrochelatase: PFICI_04678.
(9) Fe-coproporphyrin III => Heme. Reaction R11522. No gene is listed for this step.

Ascorbate biosynthesis, animals, glucose-1P => ascorbate (module M00129, partly present)
(1) D-Glucose 1-phosphate => UDP-glucose. UTP + D-Glucose 1-phosphate <=> Diphosphate + UDP-glucose (R00289, EC 2.7.7.9). Catalysed by UTP--glucose-1-phosphate uridylyltransferase: PFICI_01797.
(2) UDP-glucose => UDP-glucuronate. UDP-glucose + H2O + 2 NAD+ <=> UDP-glucuronate + 2 NADH + 2 H+ (R00286, EC 1.1.1.22). Catalysed by UDPglucose 6-dehydrogenase: PFICI_12820, PFICI_14223.
(3) UDP-glucuronate => beta-D-Glucuronoside. Reaction R01383. No gene is listed for this step.
(4) beta-D-Glucuronoside => D-Glucuronate. H2O + beta-D-Glucuronoside <=> D-Glucuronate + Alcohol (R01478, EC 3.2.1.31). Catalysed by beta-glucuronidase: PFICI_13445.
(5) D-Glucuronate => L-Gulonate. L-Gulonate + NADP+ <=> D-Glucuronate + NADPH + H+ (R01481, EC 1.1.1.2). Catalysed by alcohol dehydrogenase (NADP+): PFICI_04618, PFICI_06512, PFICI_07976, PFICI_11193, PFICI_12780, PFICI_14738, PFICI_15285, PFICI_15405.
(6) L-Gulonate => L-Gulono-1,4-lactone. L-Gulono-1,4-lactone + H2O <=> L-Gulonate (R02933, EC 3.1.1.17). Catalysed by gluconolactonase: PFICI_06514, PFICI_10354.
(7) L-Gulono-1,4-lactone => Ascorbate. L-Gulono-1,4-lactone + Oxygen <=> L-xylo-Hexulonolactone + Hydrogen peroxide (R03184, EC 1.1.3.8). Catalysed by L-gulonolactone oxidase: PFICI_03033. Then: Ascorbate <=> L-xylo-Hexulonolactone (R00647). Non-enzymatic. Alternatively: L-Gulono-1,4-lactone + Oxygen <=> Ascorbate + Hydrogen peroxide (R10053, EC 1.1.3.8). Catalysed by L-gulonolactone oxidase: PFICI_03033.

Pantothenate biosynthesis, valine/L-aspartate => pantothenate (module M00119, partly present)
(1) L-Valine <=> 3-Methyl-2-oxobutanoic acid. L-Valine + 2-Oxoglutarate <=> 3-Methyl-2-oxobutanoic acid + L-Glutamate (R01214, EC 2.6.1.42). Catalysed by branched-chain amino acid aminotransferase: PFICI_01041, PFICI_01609, PFICI_02558, PFICI_10311, PFICI_13356.
(2) 3-Methyl-2-oxobutanoic acid => 2-Dehydropantoate. 5,10-Methylenetetrahydrofolate + 3-Methyl-2-oxobutanoic acid + H2O <=> Tetrahydrofolate + 2-Dehydropantoate (R01226, EC 2.1.2.11). Catalysed by 3-methyl-2-oxobutanoate hydroxymethyltransferase: PFICI_09838.
(3) 2-Dehydropantoate => (R)-Pantoate. (R)-Pantoate + NADP+ <=> 2-Dehydropantoate + NADPH + H+ (R02472, EC 1.1.1.169). Catalysed by 2-dehydropantoate 2-reductase: PFICI_05341, PFICI_05809, PFICI_10413.
(4) New starting compound: L-Aspartate => beta-Alanine. Reaction R00489. No gene is listed for this step.
(5) (R)-Pantoate + beta-Alanine => Pantothenate. ATP + (R)-Pantoate + beta-Alanine <=> AMP + Diphosphate + Pantothenate (R02473, EC 6.3.2.1). Catalysed by pantoate--beta-alanine ligase: PFICI_12845.

Coenzyme A biosynthesis, pantothenate => CoA (module M00120, partly present)
(1) Pantothenate => D-4'-Phosphopantothenate. ATP + Pantothenate <=> ADP + D-4'-Phosphopantothenate (R03018, EC 2.7.1.33). Catalysed by type II pantothenate kinase: PFICI_02297.
(2) D-4'-Phosphopantothenate => (R)-4'-Phosphopantothenoyl-L-cysteine. ATP + D-4'-Phosphopantothenate + L-Cysteine <=> AMP + Diphosphate + (R)-4'-Phosphopantothenoyl-L-cysteine (R04230, EC 6.3.2.51). Catalysed by phosphopantothenate---cysteine ligase (ATP): PFICI_10569.
(3) (R)-4'-Phosphopantothenoyl-L-cysteine => Pantetheine 4'-phosphate. (R)-4'-Phosphopantothenoyl-L-cysteine <=> Pantetheine 4'-phosphate + CO2 (R03269, EC 4.1.1.36). Catalysed by phosphopantothenoylcysteine decarboxylase: PFICI_06137.
(4) Pantetheine 4'-phosphate => Dephospho-CoA. Reaction R03035. No gene is listed for this step.
(5) Dephospho-CoA => CoA. ATP + Dephospho-CoA <=> ADP + CoA (R00130, EC 2.7.1.24). Catalysed by dephospho-CoA kinase: PFICI_11843.

Molybdenum cofactor biosynthesis, GTP => molybdenum cofactor (module M00880, partly present)
(1) GTP => (8S)-3',8-Cyclo-7,8-dihydroguanosine 5'-triphosphate. GTP + S-Adenosyl-L-methionine + Reduced acceptor <=> (8S)-3',8-Cyclo-7,8-dihydroguanosine 5'-triphosphate + 5'-Deoxyadenosine + L-Methionine + Acceptor (R09394, EC 4.1.99.22). Catalysed by GTP 3',8-cyclase: PFICI_07541.
(2) (8S)-3',8-Cyclo-7,8-dihydroguanosine 5'-triphosphate => Precursor Z. Reaction R11372. No gene is listed for this step.
(3) Precursor Z => Molybdopterin. Precursor Z + 2 Thiocarboxy-[sulfur-carrier protein] <=> Molybdopterin + 2 Sulfur-carrier protein (R09395, EC 2.8.1.12). Catalysed by molybdopterin synthase catalytic subunit: PFICI_09721.
(4) Molybdopterin => Adenylated molybdopterin. ATP + Molybdopterin <=> Diphosphate + Adenylated molybdopterin (R09726, EC 2.7.7.75). Catalysed by gephyrin: PFICI_05061.
(5) Adenylated molybdopterin => Molybdoenzyme molybdenum cofactor. Adenylated molybdopterin + Molybdate <=> Molybdoenzyme molybdenum cofactor + AMP + H2O (R09735, EC 2.10.1.1). Catalysed by gephyrin: PFICI_05061.

Further reactions
- Malonyl-[acp] methyl ester => 3-Ketoglutaryl-[acp] methyl ester. Malonyl-[acp] methyl ester + Malonyl-[acyl-carrier protein] <=> 3-Ketoglutaryl-[acp] methyl ester + CO2 + Acyl-carrier protein (R10115, EC 2.3.1.179). Catalysed by 3-oxoacyl-[acyl-carrier-protein] synthase II: PFICI_08143.
- 3-Ketoglutaryl-[acp] methyl ester => 3-Hydroxyglutaryl-[acp] methyl ester. 3-Ketoglutaryl-[acp] methyl ester + NADPH + H+ <=> 3-Hydroxyglutaryl-[acp] methyl ester + NADP+ (R10116, EC 1.1.1.100). Catalysed by 3-oxoacyl-[acyl-carrier protein] reductase: PFICI_02547, PFICI_06380, PFICI_07103, PFICI_14278, PFICI_15307.
- Glutaryl-[acp] methyl ester => 3-Ketopimeloyl-[acp] methyl ester. Glutaryl-[acp] methyl ester + Malonyl-[acyl-carrier protein] <=> 3-Ketopimeloyl-[acp] methyl ester + CO2 + Acyl-carrier protein (R10119, EC 2.3.1.179). Catalysed by 3-oxoacyl-[acyl-carrier-protein] synthase II: PFICI_08143.
- 3-Ketopimeloyl-[acp] methyl ester => 3-Hydroxypimeloyl-[acp] methyl ester. 3-Ketopimeloyl-[acp] methyl ester + NADPH + H+ <=> 3-Hydroxypimeloyl-[acp] methyl ester + NADP+ (R10120, EC 1.1.1.100). Catalysed by 3-oxoacyl-[acyl-carrier protein] reductase: PFICI_02547, PFICI_06380, PFICI_07103, PFICI_14278, PFICI_15307.
- 4-Hydroxy-3-polyprenylbenzoate => 2-Polyprenylphenol. 2-Polyprenylphenol + CO2 <=> 4-Hydroxy-3-polyprenylbenzoate (R04985, EC 4.1.1.98). Catalysed by flavin prenyltransferase: PFICI_01972, PFICI_11104.
- D-Fructose 6-phosphate => D-Mannose 6-phosphate. D-Mannose 6-phosphate <=> D-Fructose 6-phosphate (R00772, EC 5.3.1.8). Catalysed by mannose-6-phosphate isomerase: PFICI_03945, PFICI_06153.
- D-Mannose 6-phosphate <=> D-Mannose 1-phosphate (R01818, EC 5.4.2.8). Catalysed by phosphomannomutase: PFICI_00012.
- D-Mannose 1-phosphate => GDP-mannose. GTP + D-Mannose 1-phosphate <=> Diphosphate + GDP-mannose (R00885, EC 2.7.7.13). Catalysed by mannose-1-phosphate guanylyltransferase: PFICI_14187, PFICI_15214.
- 6-(Hydroxymethyl)-7,8-dihydropterin => Dihydropteroate. 6-(Hydroxymethyl)-7,8-dihydropterin + 4-Aminobenzoate <=> Dihydropteroate + H2O (R03066, EC 2.5.1.15). Catalysed by 2-amino-4-hydroxy-6-hydroxymethyldihydropteridine diphosphokinase / dihydropteroate synthase: PFICI_05162.
- 6-Hydroxymethyl-7,8-dihydropterin diphosphate => Dihydropteroate. 6-Hydroxymethyl-7,8-dihydropterin diphosphate + 4-Aminobenzoate <=> Diphosphate + Dihydropteroate (R03067, EC 2.5.1.15). Catalysed by 2-amino-4-hydroxy-6-hydroxymethyldihydropteridine diphosphokinase / dihydropteroate synthase: PFICI_05162.
- Dihydropteroate => Dihydrofolate. ATP + Dihydropteroate + L-Glutamate <=> ADP + Orthophosphate + Dihydrofolate (R02237, EC 6.3.2.12, 6.3.2.17). Catalysed by folylpolyglutamate synthase: PFICI_06294, PFICI_06295; dihydrofolate synthase: PFICI_13397.
- Dihydrofolate <=> Tetrahydrofolate. Tetrahydrofolate + NAD+ <=> Dihydrofolate + NADH + H+ (R00936, EC 1.5.1.3). Catalysed by dihydrofolate reductase: PFICI_08133.
- Dihydrofolate <=> Tetrahydrofolate. Tetrahydrofolate + NADP+ <=> Dihydrofolate + NADPH + H+ (R00939, EC 1.5.1.3). Catalysed by dihydrofolate reductase: PFICI_08133.
- 2-Oxo-3-hydroxy-4-phosphobutanoate <=> O-Phospho-4-hydroxy-L-threonine. O-Phospho-4-hydroxy-L-threonine + 2-Oxoglutarate <=> 2-Oxo-3-hydroxy-4-phosphobutanoate + L-Glutamate (R05085, EC 2.6.1.52). Catalysed by phosphoserine aminotransferase: PFICI_11025.
- Pyridoxine phosphate => Pyridoxal phosphate. Pyridoxine phosphate + Oxygen <=> Hydrogen peroxide + Pyridoxal phosphate (R00278, EC 1.4.3.5). Catalysed by pyridoxamine 5'-phosphate oxidase: PFICI_05143, PFICI_05149.
- 3-Aminopropanal => beta-Alanine. 3-Aminopropanal + NAD+ + H2O <=> beta-Alanine + NADH + H+ (R00904, EC 1.2.1.3). Catalysed by aldehyde dehydrogenase (NAD+): PFICI_01008, PFICI_01711, PFICI_01726, PFICI_02200, PFICI_02278, PFICI_03403, PFICI_04020, PFICI_05301, PFICI_12735, PFICI_13731, PFICI_15174.
- 8-Amino-7-(carboxyamino)nonanoate => Dethiobiotin. 8-Amino-7-(carboxyamino)nonanoate + ATP <=> Dethiobiotin + ADP + Orthophosphate (R12934, EC 6.3.3.3). Catalysed by bifunctional dethiobiotin synthetase / spermidine---8-amino-7-oxononanoate transaminase: PFICI_05463.
- [Lipoyl-carrier protein E2]-N6-octanoyl-L-lysine => Enzyme N6-(dihydrolipoyl)lysine. [Lipoyl-carrier protein E2]-N6-octanoyl-L-lysine + [Fe-S] cluster scaffold protein carrying a [4Fe-4S]2+ cluster + 2 S-Adenosyl-L-methionine + 2 Reduced [2Fe-2S] ferredoxin + 8 H+ <=> Enzyme N6-(dihydrolipoyl)lysine + [Fe-S] cluster scaffold protein + 2 Hydrogen sulfide + 4 Fe2+ + 2 L-Methionine + 2 5'-Deoxyadenosine + 2 Oxidized [2Fe-2S] ferredoxin (R12423, EC 2.8.1.8). Catalysed by lipoyl synthase: PFICI_14018.
- D-Ribose 5-phosphate + D-Glyceraldehyde 3-phosphate + L-Glutamine => Pyridoxal phosphate. D-Ribose 5-phosphate + D-Glyceraldehyde 3-phosphate + L-Glutamine <=> Pyridoxal phosphate + L-Glutamate + 3 H2O + Orthophosphate (R10089, EC 4.3.3.6). Catalysed by pyridoxal 5'-phosphate synthase pdxS subunit: PFICI_14591; pyridoxal 5'-phosphate synthase pdxT subunit: PFICI_14590.
- 7,8-Dihydroneopterin 3'-triphosphate => 7,8-Dihydroneopterin. 7,8-Dihydroneopterin 3'-triphosphate + 3 H2O <=> 7,8-Dihydroneopterin + 3 Orthophosphate (R04620, EC 3.1.3.1). Catalysed by alkaline phosphatase: PFICI_11511; alkaline phosphatase D: PFICI_08319, PFICI_08853, PFICI_14116.
- Chorismate => 4-Amino-4-deoxychorismate. Chorismate + L-Glutamine <=> 4-Amino-4-deoxychorismate + L-Glutamate (R01716, EC 2.6.1.85). Catalysed by para-aminobenzoate synthetase: PFICI_08348.
- 4-Amino-4-deoxychorismate => 4-Aminobenzoate. 4-Amino-4-deoxychorismate <=> 4-Aminobenzoate + Pyruvate (R05553, EC 4.1.3.38). Catalysed by 4-amino-4-deoxychorismate lyase: PFICI_06113, PFICI_06884, PFICI_08188.
- Phylloquinone => Phylloquinol. Phylloquinone + NADH + H+ <=> Phylloquinol + NAD+ (R03816, EC 1.6.5.2). Catalysed by NAD(P)H dehydrogenase (quinone): PFICI_00939.
- Heme => Heme O. Heme + H2O + trans,trans-Farnesyl diphosphate <=> Heme O + Diphosphate (R07411, EC 2.5.1.141). Catalysed by heme o synthase: PFICI_15066.
- Heme O => Heme A. Heme O + H2O + 2 Acceptor <=> Heme A + 2 Reduced acceptor (R07412, EC 1.17.99.9). Catalysed by heme a synthase: PFICI_10421.
- GTP => 7,8-Dihydroneopterin 3'-triphosphate. GTP + H2O <=> 7,8-Dihydroneopterin 3'-triphosphate + Formate (R00424, EC 3.5.4.16). Catalysed by GTP cyclohydrolase IA: PFICI_04153, PFICI_08252.
- 4-Methyl-5-(2-phosphooxyethyl)thiazole + 4-Amino-5-hydroxymethyl-2-methylpyrimidine diphosphate => Thiamin monophosphate. 4-Amino-5-hydroxymethyl-2-methylpyrimidine diphosphate + 4-Methyl-5-(2-phosphooxyethyl)thiazole <=> Diphosphate + Thiamin monophosphate (R03223, EC 2.5.1.3). Catalysed by thiamine-phosphate diphosphorylase / hydroxyethylthiazole kinase: PFICI_02731.
- Menaquinone => Menaquinol. Menaquinone + H+ + NADH <=> Menaquinol + NAD+ (R02964, EC 1.6.5.2). Catalysed by NAD(P)H dehydrogenase (quinone): PFICI_00939.
- NAD+ => NADP+. ATP + NAD+ <=> ADP + NADP+ (R00104, EC 2.7.1.23). Catalysed by NAD+ kinase: PFICI_01898, PFICI_07867.
- Dihydrofolate <=> Folate. Dihydrofolate + NAD+ <=> Folate + NADH + H+ (R02235, EC 1.5.1.3). Catalysed by dihydrofolate reductase: PFICI_08133.
- Folate => Tetrahydrofolate. Tetrahydrofolate + 2 NAD+ <=> Folate + 2 NADH + 2 H+ (R00937, EC 1.5.1.3). Catalysed by dihydrofolate reductase: PFICI_08133.
- Tetrahydrofolate <=> THF-L-glutamate. ATP + Tetrahydrofolate + L-Glutamate <=> ADP + Orthophosphate + THF-L-glutamate (R00942, EC 6.3.2.17). Catalysed by folylpolyglutamate synthase: PFICI_06294, PFICI_06295.
- Folate => Tetrahydrofolate. Tetrahydrofolate + 2 NADP+ <=> Folate + 2 NADPH + 2 H+ (R00940, EC 1.5.1.3). Catalysed by dihydrofolate reductase: PFICI_08133.
- Dihydrofolate <=> Folate. Dihydrofolate + NADP+ <=> Folate + NADPH + H+ (R02236, EC 1.5.1.3). Catalysed by dihydrofolate reductase: PFICI_08133.
- Thiamine => 5-(2-Hydroxyethyl)-4-methylthiazole + 4-Amino-5-hydroxymethyl-2-methylpyrimidine. Thiamine + H2O <=> 4-Amino-5-hydroxymethyl-2-methylpyrimidine + 5-(2-Hydroxyethyl)-4-methylthiazole + H+ (R02133, EC 3.5.99.2). Catalysed by hydroxymethylpyrimidine/phosphomethylpyrimidine kinase / thiaminase: PFICI_05321.
- 4-Amino-5-hydroxymethyl-2-methylpyrimidine => 4-Amino-2-methyl-5-(phosphooxymethyl)pyrimidine. ATP + 4-Amino-5-hydroxymethyl-2-methylpyrimidine <=> ADP + 4-Amino-2-methyl-5-(phosphooxymethyl)pyrimidine (R03471, EC 2.7.1.49). Catalysed by hydroxymethylpyrimidine/phosphomethylpyrimidine kinase / thiaminase: PFICI_05321.
- 5-(2-Hydroxyethyl)-4-methylthiazole => 4-Methyl-5-(2-phosphooxyethyl)thiazole. ATP + 5-(2-Hydroxyethyl)-4-methylthiazole <=> ADP + 4-Methyl-5-(2-phosphooxyethyl)thiazole (R04448, EC 2.7.1.50). Catalysed by thiamine-phosphate diphosphorylase / hydroxyethylthiazole kinase: PFICI_02731.
- Enzyme N6-(dihydrolipoyl)lysine <=> Enzyme N6-(lipoyl)lysine. Enzyme N6-(dihydrolipoyl)lysine + NAD+ <=> Enzyme N6-(lipoyl)lysine + NADH + H+ (R07618, EC 1.8.1.4). Catalysed by dihydrolipoyl dehydrogenase: PFICI_03506.
- Pyridoxal <=> Pyridoxal phosphate. ATP + Pyridoxal <=> ADP + Pyridoxal phosphate (R00174, EC 2.7.1.35). Catalysed by pyridoxine kinase: PFICI_01767.
- L-Methionine => S-Adenosyl-L-methionine. Orthophosphate + Diphosphate + S-Adenosyl-L-methionine <=> ATP + L-Methionine + H2O (R00177, EC 2.5.1.6). Catalysed by S-adenosylmethionine synthetase: PFICI_01344.
- Nicotinate => Nicotinate D-ribonucleotide. Nicotinate D-ribonucleotide + Diphosphate + ADP + Orthophosphate <=> Nicotinate + 5-Phospho-alpha-D-ribose 1-diphosphate + ATP + H2O + H+ (R01724, EC 6.3.4.21). Catalysed by nicotinate phosphoribosyltransferase: PFICI_13685.
- Pyridoxine <=> Pyridoxine phosphate. ATP + Pyridoxine <=> ADP + Pyridoxine phosphate (R01909, EC 2.7.1.35). Catalysed by pyridoxine kinase: PFICI_01767.
- 3-(4-Hydroxyphenyl)pyruvate => Homogentisate. 3-(4-Hydroxyphenyl)pyruvate + Oxygen <=> Homogentisate + CO2 (R02521, EC 1.13.11.27). Catalysed by 4-hydroxyphenylpyruvate dioxygenase: PFICI_11393.
- L-Cysteine => [Enzyme]-S-sulfanylcysteine. [Enzyme]-cysteine + L-Cysteine <=> [Enzyme]-S-sulfanylcysteine + L-Alanine (R07460, EC 2.8.1.7). Catalysed by cysteine desulfurase: PFICI_07113.
- Octanoic acid => [Lipoyl-carrier protein E2]-N6-octanoyl-L-lysine. ATP + Octanoic acid + Lipoyl-carrier protein E2 <=> [Lipoyl-carrier protein E2]-N6-octanoyl-L-lysine + AMP + Diphosphate (R12429, EC 6.3.1.20). Catalysed by lipoate---protein ligase: PFICI_09317.
- 7,8-Dihydrobiopterin => Tetrahydrobiopterin. Tetrahydrobiopterin + NADP+ <=> 7,8-Dihydrobiopterin + NADPH + H+ (R11765, EC 1.5.1.3). Catalysed by dihydrofolate reductase: PFICI_08133.
- THF-polyglutamate <=> THF-polyglutamate. ATP + THF-polyglutamate(n) + L-Glutamate <=> ADP + Orthophosphate + THF-polyglutamate(n+1) (R04241, EC 6.3.2.17). Catalysed by folylpolyglutamate synthase: PFICI_06294, PFICI_06295.

Modules complete in this genome
- Ubiquinone biosynthesis, eukaryotes, 4-hydroxybenzoate + polyprenyl-PP => ubiquinone (M00128)
- Adenine ribonucleotide biosynthesis, IMP => ADP,ATP (M00049)
- Pyrimidine ribonucleotide biosynthesis, UMP => UDP/UTP,CDP/CTP (M00052)
- C1-unit interconversion, eukaryotes (M00141)
- Glutathione biosynthesis, glutamate => glutathione (M00118)
- Biotin biosynthesis, pimeloyl-ACP/CoA => biotin (M00123)
- Heme biosynthesis, animals and fungi, glycine => heme (M00868)
- Lipoic acid biosynthesis, eukaryotes, octanoyl-ACP => dihydrolipoyl-H (M00882)
- NAD biosynthesis, tryptophan => quinolinate => NAD (M00912)
- Pyridoxal phosphate biosynthesis, R5P + glyceraldehyde-3P + glutamine => pyridoxal-P (M00916)
- Thiamine biosynthesis, pyridoxal-5P => TMP/thiamine/TPP (M00898)
